pfal (Chenmengpin/computational-biology): Amino Acid Metabolism;Folate biosynthesis;Pyridoxal phosphate (Vitamin B6) metabolism;Shikimate biosynthesis
Organism: Plasmodium falciparum 3D7
3 reactions and 1 gene.

1. isoleucine transaminase, EC 2.6.1.42
   2-Oxoglutarate + L-Isoleucine ⇌ (S)-3-Methyl-2-oxopentanoate + L-Glutamate  (cytosol)
   Genes: ADCL

2. leucine transaminase, EC 2.6.1.42, 2.6.1.6, 2.6.1.67
   2-Oxoglutarate + L-Leucine ⇌ 4-Methyl-2-oxopentanoate + L-Glutamate  (cytosol)
   Genes: ADCL

3. valine transaminase, EC 2.6.1.42, 2.6.1.6
   2-Oxoglutarate + L-Valine ⇌ 3-Methyl-2-oxobutanoate + L-Glutamate  (cytosol)
   Genes: ADCL